Pentose and glucuronate interconversions in Saccharomyces cerevisiae S288C
Subsystem of Model Exported from COBRA Toolbox (hongzhonglu/yeast_GEM_multi_omics_analysis), a genome-scale metabolic model of Saccharomyces cerevisiae S288C. It holds 6 reactions and 2 genes.

reaction | equation | compartment | EC | gene rule | PMID
arabinose reductase | H+ + L-arabinose + NADPH -> L-arabinitol + NADP(+) | cytoplasm | - | GRE3 | -
L-arabinitol:NAD+ 4-oxidoreductase (L-xylulose-forming) | L-arabinitol + NAD -> H+ + NADH + L-xylulose | cytoplasm | - | - | -
Xylitol:NADP+ 4-oxidoreductase (L-xylulose-forming) | H+ + NADPH + L-xylulose <-> NADP(+) + xylitol | cytoplasm | - | - | -
xylose reductase | D-xylose + H+ + NADPH -> NADP(+) + xylitol | cytoplasm | - | GRE3 | -
D-arabinitol:NAT 4-oxidoreductase | NAD + D-arabinitol -> D-xylulose + H+ + NADH | cytoplasm | - | - | -
xylulokinase | ATP + D-xylulose -> ADP + D-xylulose 5-phosphate + H+ | cytoplasm | - | XKS1 | -

Genes: GRE3, XKS1